Cardiolipin Biosynthesis CL(18:0/18:1(9Z)/18:2(9Z,12Z)/22:5(4Z,7Z,10Z,13Z,16Z)) (SMP0212530)

Organism: Homo sapiens
Category: Metabolite Pathway / Metabolic

Summary:
Cardiolipin (CL) is an important component of the inner mitochondrial membrane where it constitutes about 20% of the total lipid composition. It is essential for the optimal function of numerous enzymes that are involved in mitochondrial energy metabolism (Wikipedia). Cardiolipin biosynthesis occurs mainly in the mitochondria, but there also exists an alternative synthesis route for CDP-diacylglycerol that takes place in the endoplasmic reticulum. This second route may supplement this pathway. All membrane-localized enzymes are coloured dark green in the image. First, dihydroxyacetone phosphate (or glycerone phosphate) from glycolysis is used by the cytosolic enzyme glycerol-3-phosphate dehydrogenase [NAD(+)] to synthesize sn-glycerol 3-phosphate. Second, the mitochondrial outer membrane enzyme glycerol-3-phosphate acyltransferase esterifies an acyl-group to the sn-1 position of sn-glycerol 3-phosphate to form 1-acyl-sn-glycerol 3-phosphate (lysophosphatidic acid or LPA). Third, the enzyme 1-acyl-sn-glycerol-3-phosphate acyltransferase converts LPA into phosphatidic acid (PA or 1,2-diacyl-sn-glycerol 3-phosphate) by esterifying an acyl-group to the sn-2 position of the glycerol backbone. PA is then transferred to the inner mitochondrial membrane to continue cardiolipin synthesis. Fourth, magnesium-dependent phosphatidate cytidylyltransferase catalyzes the conversion of PA into CDP-diacylglycerol. Fifth, CDP-diacylglycerol--glycerol-3-phosphate 3-phosphatidyltransferase synthesizes phosphatidylglycerophosphate (PGP). Sixth, phosphatidylglycerophosphatase and protein-tyrosine phosphatase dephosphorylates PGP to form phosphatidylglycerol (PG). Last, cardiolipin synthase catalyzes the synthesis of cardiolipin by transferring a phosphatidyl group from a second CDP-diacylglycerol to PG. It requires a divalent metal cation cofactor.

Proteins:
Glycerol-3-phosphate dehydrogenase [NAD(+)], cytoplasmic (GPD1, P21695); 1-Acyl-sn-glycerol-3-phosphate acyltransferase epsilon (AGPAT5, Q9NUQ2); Phosphatidate cytidylyltransferase 2 (CDS2, O95674); CDP-diacylglycerol--glycerol-3-phosphate 3-phosphatidyltransferase, mitochondrial (PGS1, Q32NB8); Phosphatidylglycerophosphatase and protein-tyrosine phosphatase 1 (PTPMT1, Q8WUK0); Cardiolipin synthase (CRLS1, Q9UJA2); Glycerol-3-phosphate acyltransferase

Genes in the diagram:
GPAM

Metabolites:
CDP-DG(18:0/18:1(9Z)); CDP-DG(18:2(9Z,12Z)/22:5(4Z,7Z,10Z,13Z,16Z)); Coenzyme A; Cytidine monophosphate; Cytidine triphosphate; Dihydroxyacetone phosphate; Glycerol 3-phosphate; Heptadecanoyl-CoA; Hydrogen Ion; LysoPA(18:0/0:0); NAD; NADH; Oleoyl-CoA; PA(18:0/18:1(9Z)); PG(16:0/16:0); PGP(18:0/18:1(9Z)); Phosphate; Pyrophosphate; Water

Reactions among these elements:
1. Dihydroxyacetone phosphate + NADH => Glycerol 3-phosphate + NAD; catalyst: Glycerol-3-phosphate dehydrogenase [NAD(+)], cytoplasmic (GPD1)
2. LysoPA(18:0/0:0) + Oleoyl-CoA => PA(18:0/18:1(9Z)) + Coenzyme A; catalyst: 1-Acyl-sn-glycerol-3-phosphate acyltransferase epsilon (AGPAT5)
3. Cytidine triphosphate + PA(18:0/18:1(9Z)) => Pyrophosphate + CDP-DG(18:0/18:1(9Z)); catalyst: Phosphatidate cytidylyltransferase 2 (CDS2)
4. CDP-DG(18:0/18:1(9Z)) + Glycerol 3-phosphate => PGP(18:0/18:1(9Z)) + Cytidine monophosphate; catalyst: CDP-diacylglycerol--glycerol-3-phosphate 3-phosphatidyltransferase, mitochondrial (PGS1)

References:
PMID 16678169, PMID 21173190, PMID 22409430, PMID 16460752, PMID 24549054, PMID 7772607, PMID 14702039, PMID 17974005